One subsystem of Methanosarcina_barkeri_str._fusaro_SEED_model (yw595/SEED), a genome-scale metabolic model of Methanosarcina barkeri str. Fusaro: 4 reactions and 1 gene.
The model file names no subsystems; reactions are grouped by the subsystem or pathway that their identifiers have in BiGG, VMH, KEGG or MetaCyc, so a group may be only a fragment of its pathway.

reaction | equation | compartment | EC | gene rule | PMID
6-Carboxyhexanoyl-CoA:L-alanine C-carboxyhexanoyltransferase | L-Alanine + H+ + Pimeloyl-CoA ⇌ CoA + CO2 + 8-Amino-7-oxononanoate | cytosol | 2.3.1.47 | unknown gene | -
S-Adenosyl-L-methionine:8-amino-7-oxononanoate aminotransferase | S-Adenosyl-L-methionine + 8-Amino-7-oxononanoate ⇌ 7-8-Diaminononanoate + S-Adenosyl-4-methylthio-2-oxobutanoate | cytosol | 2.6.1.62 | unknown gene | -
7,8-Diaminononanoate:carbon-dioxide cyclo-ligase | ATP + CO2 + 7-8-Diaminononanoate ⇌ ADP + Phosphate + 3 H+ + Dethiobiotin | cytosol | 6.3.3.3 | unknown gene | -
Biotin:CoA ligase (AMP-forming) | ATP + H+ + BIOT → PPi + Biotinyl-5-AMP | cytosol | 6.2.1.11 | MBd3658 | -

Subsystem: Biotin metabolism